lane122s000536_megahit (franciscozorrilla/soil_auxo), a genome-scale metabolic model of an organism or community that the file does not name: subsystems with one or two reactions
The model file names no subsystems; reactions are grouped by the subsystem or pathway that their identifiers have in BiGG, VMH, KEGG or MetaCyc, so a group may be only a fragment of its pathway.

- 2-Oxoglutarate + H+ + Isochorismate <-> 2-Succinyl-6-hydroxy-2,4-cyclohexadiene-1-carboxylate + CO2 + Pyruvate in the cytosol. 2 succinyl 6 hydroxy 2 4 cyclohexadiene 1 carboxylate synthase (EC 2.2.1.9, 2.5.1.64, 4.1.1.71, 4.1.3.-, 4.2.99.20), no gene assigned.
Subsystem: Ubiquinone and other terpenoid-quinone biosynthesis

- 2-Oxoglutarate + Beta-Alanine <-> L-Glutamate + Malonate semialdehyde in the cytosol. 3-Aminopropanoate 2-oxoglutarate aminotransferase, no gene assigned.
- L-Aspartate + H+ -> L-Alanine + CO2 in the cytosol. Aspartate 4-decarboxylase (EC 4.1.1.12), encoded by k141_173_flag_0_multi_190_9703_len_153901_20.
Subsystem: Alanine, aspartate and glutamate metabolism

- CoA + 3-Oxoadipyl-CoA -> Acetyl-CoA + Succinyl-CoA in the cytosol. 3-oxoadipyl-CoA thiolase (EC 2.3.1.16, 2.3.1.174), encoded by k141_159_flag_1_multi_194_9484_len_90292_64 or k141_188_flag_1_multi_179_9914_len_248736_91.
- 4-Carboxymuconolactone + H+ -> 5-Oxo-4,5-dihydrofuran-2-acetate + CO2 in the cytosol. 4 carboxymuconolactone decarboxylase (EC 4.1.1.44), encoded by k141_172_flag_0_multi_206_8666_len_37215_35.
Subsystem: Benzoate degradation

- R Acetoin + CoA + NAD+ -> Acetaldehyde + Acetyl-CoA + H+ + NADH in the cytosol. Acetoin dehydrogenase, encoded by k141_173_flag_0_multi_190_9703_len_153901_75 or k141_189_flag_0_multi_189_9938_len_366350_282.
Subsystem: Alternate Carbon, Butanediol Metabolism

- L-Glutamate + N-Acetyl-L-2-amino-6-oxopimelate <-> 2-Oxoglutarate + N6-Acetyl-LL-2,6-diaminoheptanedioate in the cytosol. E N-acetyl-L,L-diaminopimelate aminotransferase (EC 2.6.1.-), encoded by k141_174_flag_0_multi_188_9932_len_331694_113.
Subsystem: Lysine biosynthesis

- 5-amino-1-(5-phospho-D-ribosyl)imidazole + ATP + CO2 + H2O -> 5-amino-1-(5-phospho-D-ribosyl)imidazole-4-carboxylate + ADP + 2 H+ + Phosphate in the cytosol. Phosphoribosylaminoimidazole carboxylase  ATP dependent, encoded by k141_170_flag_0_multi_189_9909_len_497546_56 and k141_170_flag_0_multi_189_9909_len_497546_57.
Subsystem: Purine metabolism (De novo)

- D-Glyceraldehyde + H+ + NADPH <-> Glycerol + NADP+ in the cytosol. Alcohol dehydrogenase  glycerol  NADP (EC 1.1.1.2, 1.1.1.21, 1.1.1.372, 1.1.1.72), encoded by k141_188_flag_1_multi_179_9914_len_248736_120.
- D-Glyceraldehyde + H2O + NAD+ -> (R)-Glycerate + 2 H+ + NADH in the cytosol. D-Glyceraldehyde dehydrogenase (EC 1.2.1.3), encoded by k141_191_flag_0_multi_187_9904_len_467785_93.
Subsystem: Glycerolipid metabolism

- H+ + NADH + Propanal <-> NAD+ + 1-Propanol in the cytosol. Alcohol dehydrogenase Propanal (EC 1.1.1.1, 1.1.1.2, 1.1.1.202, 1.1.1.21, 1.1.1.51), encoded by k141_184_flag_0_multi_179_9719_len_152807_11.
Subsystem: 1 2 Propanediol Catabolism

- Formaldehyde + H2O + NAD+ -> Formate + 2 H+ + NADH in the cytosol. Aldehyde dehydrogenase  formaldehyde  NAD (EC 1.2.1.46), encoded by k141_191_flag_0_multi_187_9904_len_467785_93.
- 6 Reduced ferredoxin + 8 H+ + Sulfite -> 6 Oxidized ferredoxin + 3 H2O + Hydrogen sulfide in the cytosol. MNXR84814, no gene assigned.
Subsystem: Redox Metabolism

- H2O + (S)-Methylmalonate semialdehyde + NAD+ <-> 2 H+ + Methylmalonate + NADH in the cytosol. ALDH_1, no gene assigned.
Subsystem: Lysine degradation

- ATP + H+ + Pantetheine 4'-phosphate -> Dephospho-CoA + Diphosphate in the cytosol. ATP:pantetheine-4'-phosphate adenylyltransferase (EC 2.7.7.3), no gene assigned.
Subsystem: Cofactor and Prosthetic Group Biosynthesis, Pantothenate and CoA Biosynthesis

- L-Arginine [extracellular space] + ATP [cytosol] + H2O [cytosol] -> ADP [cytosol] + L-Arginine [cytosol] + H+ [cytosol] + Phosphate [cytosol]. L-arginine transport via ABC system (EC 3.6.3.21), encoded by k141_61_flag_1_multi_181_8766_len_35352_12 and k141_61_flag_1_multi_181_8766_len_35352_13.
- ATP [cytosol] + H2O [cytosol] + L-Threonine [extracellular space] -> ADP [cytosol] + H+ [cytosol] + Phosphate [cytosol] + L-Threonine [cytosol]. L-threonine transport via ABC system, encoded by k141_0_flag_1_multi_183_9736_len_166686_33 and k141_108_flag_0_multi_193_1246_len_82566_51 and k141_174_flag_0_multi_188_9932_len_331694_108 and k141_174_flag_0_multi_188_9932_len_331694_110 and k141_174_flag_0_multi_188_9932_len_331694_111.
Subsystem: ATP-driven transport

- Biotin [cytosol] <-> Biotin [extracellular space]. Release of biotin across the basolatral membrane, no gene assigned.
- Trimethylamine [extracellular space] <-> Trimethylamine [cytosol]. TMAMt, no gene assigned.
Subsystem: Transport of unknown mechanism

- ATP [cytosol] + L-Carnosine [periplasm] + H2O [cytosol] -> ADP [cytosol] + L-Carnosine [cytosol] + H+ [cytosol] + Phosphate [cytosol]. Carnosine transport via ABC system  periplasm, no gene assigned.
- ATP [cytosol] + Glycylphenylalanine [periplasm] + H2O [cytosol] -> ADP [cytosol] + Glycylphenylalanine [cytosol] + H+ [cytosol] + Phosphate [cytosol]. L Glycinilphenylalanin  Gly Phe  transport via ABC system  periplasm, no gene assigned.
Subsystem: Transport, ABC system

- 2 Hydrogen peroxide -> 2 H2O + O2 in the cytosol. Catalase (EC 1.11.1.21, 1.11.1.6), encoded by k141_147_flag_0_multi_193_9851_len_311499_81 or k141_170_flag_0_multi_189_9909_len_497546_365 or k141_174_flag_0_multi_188_9932_len_331694_19.
- 2 H+ + 2 Superoxide anion -> Hydrogen peroxide + O2 in the cytosol. Superoxide dismutase (EC 1.15.1.1), encoded by k141_170_flag_0_multi_189_9909_len_497546_6 or k141_174_flag_0_multi_188_9932_len_331694_200 or k141_174_flag_0_multi_188_9932_len_331694_59.
Subsystem: ROS Detoxification

- Choline + FAD -> Betaine aldehyde + FADH2 in the cytosol. Choline dehydrogenase  FAD dependent (EC 1.1.99.1), encoded by k141_184_flag_0_multi_179_9719_len_152807_11.
Subsystem: Other function

- CMP + CTP <-> 2 CDP in the cytosol. Adenylate kinase, encoded by k141_170_flag_0_multi_189_9909_len_497546_13.
- CTP + DCMP <-> CDP + DCDP in the cytosol. Adenylate kinase, encoded by k141_170_flag_0_multi_189_9909_len_497546_13.
Subsystem: Nucleotides

- Hydrogen cyanide + Thiosulfate -> H+ + Sulfite + Thiocyanate in the cytosol. Cyanide sulfurtransferase (EC 2.8.1.1), encoded by k141_170_flag_0_multi_189_9909_len_497546_315.
- Mercaptopyruvate + Sulfite -> Pyruvate + Thiosulfate in the cytosol. 3-Mercaptopyruvate:Cyanide Sulfurtransferase, no gene assigned.
Subsystem: Sulfite metabolism

- ATP + Deoxyguanosine -> ADP + DGMP + H+ in the cytosol. Deoxyguanosine kinase (EC 2.7.1.113, 2.7.1.145, 2.7.1.74), encoded by k141_174_flag_0_multi_188_9932_len_331694_50.
- Guanosine + H2O -> Guanine + D-Ribose in the cytosol. Ribosylpyrimidine nucleosidase (EC 3.2.2.1, 3.2.2.8), no gene assigned.
Subsystem: Purine metabolism

- 1,2-Dihydroxy-1,2-dihydrophenylacetyl-CoA + CoA + 2 H2O -> (3S)-3-Hydroxyadipyl-CoA + Acetyl-CoA + Hydrogen + H+ in the cytosol. 1,2-Dihydroxy-1,2-dihydrophenylacetyl-CoA Hydratase/Isomerase/Ketothiolase complex, encoded by k141_159_flag_1_multi_194_9484_len_90292_64 and k141_188_flag_1_multi_179_9914_len_248736_50 and k141_63_flag_0_multi_342_1881_len_5196_4.
- (3S)-3-Hydroxyadipyl-CoA -> Hydrogen + 3-Oxoadipyl-CoA in the cytosol. 3-hydroxyadipyl-CoA dehydrogenase, encoded by k141_191_flag_0_multi_187_9904_len_467785_362 and k141_191_flag_0_multi_187_9904_len_467785_363.
Subsystem: Phenylacetyl-CoA pathway

- Deamino-NAD+ + H2O -> AMP + 2 H+ + Nicotinate D-ribonucleotide in the cytosol. Deamino-NAD+ nucleotidohydrolase (EC 3.6.1.22, 3.6.1.9), no gene assigned.
- Phosphate + N Ribosylnicotinamide <-> H+ + Nicotinamide + Alpha-D-Ribose 1-phosphate in the cytosol. Purine nucleoside phosphorylase (EC 2.4.2.1), no gene assigned.
Subsystem: NAD Metabolism

- D-Fructose 1-phosphate <-> Dihydroxyacetone phosphate + D-Glyceraldehyde in the cytosol. D Fructose 1 phosphate D glyceraldehyde 3 phosphate lyase (EC 4.1.2.13), no gene assigned.
Subsystem: Fructose and mannose metabolism

- Formate + NAD+ -> CO2 + NADH in the cytosol. Formate dehydrogenase (EC 1.2.1.2), encoded by k141_174_flag_0_multi_188_9932_len_331694_195 or k141_174_flag_0_multi_188_9932_len_331694_201 or (k141_174_flag_0_multi_188_9932_len_331694_201 and k141_75_flag_0_multi_208_9745_len_98145_75).
Subsystem: Methane metabolism

- Iron (Fe3+) + Pyoverdine P putida specific <-> Ferrypyoverdine P putida KT2440 specific in the extracellular space. Ferripyoverdine complex formation  P putida KT2440 specific, spontaneous (no gene).
Subsystem: Iron uptake and metabolism

- L-fuculose [extracellular space] + Phosphoenolpyruvate [cytosol] -> L-Fuculose 1-phosphate [cytosol] + Pyruvate [cytosol]. FUCpts, no gene assigned.
Subsystem: PEP-dependent transporter

- D-Gluconate [periplasm] + Ubiquinone-8 [cytosol] <-> 2-Dehydro-D-gluconate [periplasm] + Ubiquinol-8 [cytosol]. Gluconate 2 dehydrogenase  periplasm, no gene assigned.
Subsystem: Glycolysis

- Glyceraldehyde 3-phosphate + NAD+ + Phosphate -> 3-Phospho-D-glyceroyl phosphate + NADH + H+ in the cytosol. Glyceraldehyde-3-phosphate dehydrogenase, no gene assigned.
Subsystem: Energy Production and Conversion

- 5 L Glutamyl L alanine -> 5-Oxoproline + L-Alanine in the cytosol. GGLUCT2, no gene assigned.
Subsystem: Membrane Metabolism

- (R)-S-Lactoylglutathione <-> Reduced glutathione + Methylglyoxal in the cytosol. Glyoxalase I; Ni-dependent (EC 4.4.1.5), encoded by k141_170_flag_0_multi_189_9909_len_497546_111.
Subsystem: Calvin cycle/Pentose phosphate pathway

- Glycylphenylalanine + H2O -> Glycine + L-Phenylalanine in the cytosol. Hydrolysis of glycylphenylalanine (EC 3.4.11.2), no gene assigned.
Subsystem: Alternate Carbon and Nitrogen source, Dipeptide Metabolism

- 2 Reduced glutathione + Hydrogen peroxide -> Oxidized glutathione + 2 H2O in the extracellular space. Glutathione peroxidase (EC 1.11.1.9), encoded by k141_174_flag_0_multi_188_9932_len_331694_26.
- 5-Oxoproline + ATP + 2 H2O -> ADP + L-Glutamate + H+ + Phosphate in the cytosol. 5-Oxoproline amidohydrolase (ATP-hydrolysing) (ir) (EC 3.5.2.9), encoded by k141_188_flag_1_multi_179_9914_len_248736_20.
Subsystem: Glutathione metabolism

- 4-Methyl-5-(2-hydroxyethyl)-thiazole + ATP -> 4-Methyl-5-(2-phosphoethyl)-thiazole + ADP + H+ in the cytosol. Hydroxyethylthiazole kinase, no gene assigned.
- Hydrogen peroxide + Reduced thioredoxin -> 2 H2O + Oxidized thioredoxin in the cytosol. Hydrogen peroxide reductase (thioredoxin) (EC 1.11.1.15, 1.11.1.16), encoded by (k141_161_flag_1_multi_182_0000_len_291329_237 and k141_187_flag_1_multi_179_9925_len_288454_90) or (k141_187_flag_1_multi_179_9925_len_288454_209 and k141_187_flag_1_multi_179_9925_len_288454_90) or (k141_187_flag_1_multi_179_9925_len_288454_90 and k141_30_flag_0_multi_185_9334_len_66854_44) or (k141_188_flag_1_multi_179_9914_len_248736_71 and k141_195_flag_0_multi_188_9866_len_337836_81) or (k141_188_flag_1_multi_179_9914_len_248736_71 and k141_30_flag_0_multi_185_9334_len_66854_44).
Subsystem: Cofactor and Prosthetic Group Metabolism

- Hydroxymethylglutaryl CoA -> Acetoacetate + Acetyl-CoA in the cytosol. Hydroxymethylglutaryl-CoA lyase (EC 4.1.3.4), encoded by k141_146_flag_0_multi_189_9800_len_113404_43 or k141_189_flag_0_multi_189_9938_len_366350_156.
Subsystem: Terpenoid backbone biosynthesis

- 5 H+ + 3 NADPH + 3 O2 + Protoheme -> Biliverdin cytosol + Carbon monoxide + Fe2+ + 3 H2O + 3 NADP+ in the cytosol. Heme oxygenase 1 (EC 1.14.99.3), no gene assigned.
Subsystem: Heme Degradation

- Isocitrate + NAD+ <-> 2-Oxoglutarate + CO2 + NADH in the cytosol. Isocitrate dehydrogenase (NAD) (EC 1.1.1.286, 1.1.1.41), encoded by k141_195_flag_0_multi_188_9866_len_337836_35.
Subsystem: Citrate cycle (TCA cycle)

- Acetyl-CoA + 20 H+ + 7 Malonyl CoA + 14 NADPH -> 7 CO2 + 8 CoA + 6 H2O + Hexadecanoate (n-C16:0) + 14 NADP+ in the cytosol. B-ketoacyl synthetase (palmitate, n-C16:0) (EC 2.3.1.41, 2.3.1.85), encoded by k141_188_flag_1_multi_179_9914_len_248736_90 and k141_195_flag_0_multi_188_9866_len_337836_166.
Subsystem: Fatty acid elongation

- H+ [extracellular space] + Potassium [cytosol] -> H+ [cytosol] + Potassium [extracellular space]. Potassium transport out via proton antiport, encoded by k141_195_flag_0_multi_188_9866_len_337836_139 or k141_195_flag_0_multi_188_9866_len_337836_140 or k141_195_flag_0_multi_188_9866_len_337836_141 or k141_195_flag_0_multi_188_9866_len_337836_143 or k141_195_flag_0_multi_188_9866_len_337836_144.
- Nitrite [cytosol] <-> Nitrite [extracellular space]. Nitrite transport, extracellular, encoded by k141_161_flag_1_multi_182_0000_len_291329_212.
Subsystem: Channel-type facilitator

- H2O + Maltose 6'-phosphate <-> D-Glucose 6-phosphate + D-Glucose in the cytosol. Maltose 6  phosphate glucosidase (EC 3.2.1.122), no gene assigned.
- H2O + Maltose -> 2 D-Glucose in the cytosol. Alpha glucosidase (EC 3.2.1.20), encoded by k141_0_flag_1_multi_183_9736_len_166686_80.
Subsystem: Starch and sucrose metabolism

- L-Methionine <-> D-Methionine in the cytosol. METRR, no gene assigned.
Subsystem: Cysteine and methionine metabolism

- D-Glucose 6-phosphate -> 1D-myo-Inositol 1-phosphate in the cytosol. Myo Inositol 1 phosphate synthase (EC 5.5.1.4), no gene assigned.
Subsystem: Inositol phosphate metabolism

- CoA + Malonate semialdehyde + NAD+ -> Acetyl-CoA + CO2 + NADH in the cytosol. Methylmalonate-semialdehyde dehydrogenase (malonic semialdehyde) (EC 1.2.1.18, 1.2.1.27), encoded by k141_170_flag_0_multi_189_9909_len_497546_367.
Subsystem: Inositol Metabolism

- H+ + Nicotinate + 5-Phospho-alpha-D-ribose 1-diphosphate <-> Nicotinate D-ribonucleotide + Diphosphate in the cytosol. NAPRTase (rev) (EC 2.4.2.11), no gene assigned.
Subsystem: Nicotinate and nicotinamide metabolism

- L-Carnosine + H2O -> Beta-Alanine + L-Histidine in the cytosol. Nalpha-(beta-alanyl)-L-histidine hydrolase IR, no gene assigned.
Subsystem: beta-Alanine metabolism

- ATP + H2O -> ADP + H+ + Phosphate in the cytosol. Nucleoside-triphosphatase (ATP) (EC 3.6.1.15, 3.6.1.3, 3.6.1.5, 3.6.1.8, 3.6.3.1, 3.6.3.10, 3.6.3.11, 3.6.3.12, 3.6.3.14, 3.6.3.15, 3.6.3.16, 3.6.3.17, 3.6.3.18, 3.6.3.19, 3.6.3.2, 3.6.3.20, 3.6.3.21, 3.6.3.22, 3.6.3.23, 3.6.3.24, 3.6.3.25, 3.6.3.26, 3.6.3.27, 3.6.3.28, 3.6.3.29, 3.6.3.3, 3.6.3.30, 3.6.3.31, 3.6.3.32, 3.6.3.33, 3.6.3.34, 3.6.3.35, 3.6.3.36, 3.6.3.37, 3.6.3.38, 3.6.3.39, 3.6.3.4, 3.6.3.40, 3.6.3.41, 3.6.3.42, 3.6.3.43, 3.6.3.44, 3.6.3.46, 3.6.3.47, 3.6.3.48, 3.6.3.49, 3.6.3.5, 3.6.3.50, 3.6.3.51, 3.6.3.52, 3.6.3.53, 3.6.3.54, 3.6.3.6, 3.6.3.7, 3.6.3.8, 3.6.3.9, 3.6.4.1, 3.6.4.10, 3.6.4.11, 3.6.4.12, 3.6.4.13, 3.6.4.2, 3.6.4.3, 3.6.4.4, 3.6.4.5, 3.6.4.6, 3.6.4.7, 3.6.4.8, 3.6.4.9), encoded by k141_161_flag_1_multi_182_0000_len_291329_171 or k141_174_flag_0_multi_188_9932_len_331694_36.
- ATP + H2O -> ADP + H+ + Phosphate in the cytosol. ATP maintenance requirement (EC 3.6.1.15, 3.6.1.3, 3.6.1.5), no gene assigned.
Subsystem: Biomass and maintenance functions

- 2-Oxoglutarate + CoA + Oxidized ferredoxin -> H+ + CO2 + Reduced ferredoxin + Succinyl-CoA in the cytosol. 2-oxoglutarate synthase (rev) (EC 1.2.7.3), encoded by k141_195_flag_0_multi_188_9866_len_337836_268.
- ATP + Bicarbonate + Pyruvate -> ADP + H+ + Oxaloacetate + Phosphate in the cytosol. Pyruvate carboxylase (EC 6.4.1.1), encoded by k141_190_flag_1_multi_189_9089_len_49931_25.
Subsystem: TCA cycle

- 5-Carboxy-2-oxohept-3-enedioate + H+ -> 2-Hydroxyhepta-2-4-dienedioate + CO2 in the cytosol. OPET decarboxylase, encoded by k141_76_flag_0_multi_188_9702_len_75898_28.
Subsystem: Aromatic Acid Breakdown

- 2-Oxoglutarate + Pyridoxamine 5'-phosphate -> D-Glutamate + Pyridoxal 5'-phosphate in the cytosol. P52O, no gene assigned.
Subsystem: Vitamin B6 metabolism

- Dihydrosirohydrochlorin + NADP+ -> H+ + NADPH + Sirohydrochlorin in the cytosol. PC2DHG, no gene assigned.
Subsystem: Porphyrin and chlorophyll metabolism

- Hydrogen + O2 + Phenylacetyl-CoA -> 1,2-Dihydroxy-1,2-dihydrophenylacetyl-CoA in the cytosol. Phenylacetyl-CoA oxygenase/reductase, encoded by k141_81_flag_0_multi_186_9313_len_32626_22 and k141_81_flag_0_multi_186_9313_len_32626_23 and k141_81_flag_0_multi_186_9313_len_32626_24 and k141_81_flag_0_multi_186_9313_len_32626_25 and k141_81_flag_0_multi_186_9313_len_32626_26.
- O2 + Phenylpyruvate -> 2-Hydroxyphenylacetate + CO2 in the cytosol. Phenylpyruvate:oxygen oxidoreductase (hydroxylating,decarboxylating) (EC 1.13.11.27), encoded by k141_184_flag_0_multi_179_9719_len_152807_17.
Subsystem: Phenylalanine metabolism

- Alpha-D-Ribose 5-phosphate + Uracil -> H2O + Pseudouridine 5 phosphate in the cytosol. Pseudouridylate synthase, encoded by k141_188_flag_1_multi_179_9914_len_248736_95.
Subsystem: Translation

- H2O + Sucrose 6-phosphate -> Phosphate + Sucrose in the cytosol. Sucrose-phosphate phosphatase (EC 3.1.3.24), no gene assigned.
Subsystem: Glycogen and sucrose metabolism

- Glycine betaine + Phosphate + Reduced thioredoxin + H+ -> Acetyl phosphate + H2O + Trimethylamine + Oxidized thioredoxin in the cytosol. SR5, no gene assigned.
Subsystem: Stickland Reaction

- H+ + NADPH + Succinyl-CoA <-> CoA + NADP+ + Succinic semialdehyde in the cytosol. Succinyl-coA reductase (NADPH) (EC 1.2.1.76), encoded by k141_191_flag_0_multi_187_9904_len_467785_38.
Subsystem: Oxidoreduction of electron transfer metabolites

- Fumarate [extracellular space] + Succinate [cytosol] <-> Fumarate [cytosol] + Succinate [extracellular space]. Succinate:fumarate antiporter, no gene assigned.
Subsystem: FUM transport

- H2O + Thiamin monophosphate -> Phosphate + Thiamin in the cytosol. Thiamin phosphatase (EC 3.1.3.2), no gene assigned.
- H2O + Thiamin -> 4-Amino-5-hydroxymethyl-2-methylpyrimidine + 4-Methyl-5-(2-hydroxyethyl)-thiazole + H+ in the cytosol. Thiaminase (EC 3.5.99.2), no gene assigned.
Subsystem: Thiamine metabolism

- 2-Oxoglutarate + L-Tryptophan <-> L-Glutamate + Indolepyruvate in the cytosol. Tryptophan transaminase (EC 2.6.1.27), encoded by k141_161_flag_1_multi_182_0000_len_291329_146 or k141_170_flag_0_multi_189_9909_len_497546_362 or k141_170_flag_0_multi_189_9909_len_497546_369 or k141_189_flag_0_multi_189_9938_len_366350_123.
Subsystem: Tryptophan metabolism

- H2O + 2 H+ + Urea -> CO2 + 2 Ammonium in the cytosol. Urease (EC 3.5.1.5), encoded by k141_191_flag_0_multi_187_9904_len_467785_328 or (k141_191_flag_0_multi_187_9904_len_467785_322 and k141_191_flag_0_multi_187_9904_len_467785_325).
Subsystem: UREA CYCLE